# Microbial metabolism in diverse environments - Litorilituus sediminis (part 2 of 2)
KEGG pathway lsd01120
Organism: Litorilituus sediminis (Prokaryotes > Bacteria > other Gammaproteobacteria > Litorilituus)
Projected from a reference pathway through KEGG orthologs, so not all of it need apply to this organism.
Only part of this genome's gene assignments is listed here.

Further reactions:
- Nitrite <=> Ammonia. Ammonia + 3 NAD+ + 2 H2O <=> Nitrite + 3 NADH + 3 H+ (R00787, EC 1.7.1.15). Catalysed by nitrite reductase (NADH) large subunit: EMK97_16300; nitrite reductase (NADH) small subunit: nirD (EMK97_16305).
- Acetaldehyde <=> Acetate. Acetaldehyde + NADP+ + H2O <=> Acetate + NADPH + H+ (R00711, EC 1.2.1.-). Catalysed by aldehyde dehydrogenase: EMK97_18940.
- Glycolate <=> Glyoxylate. Glycolate + NAD+ <=> Glyoxylate + NADH + H+ (R00717, EC 1.1.1.29). Catalysed by glycerate dehydrogenase: EMK97_08380.
- Fumarate + Acetoacetate <=> 4-Fumarylacetoacetate. Acetoacetate + Fumarate <=> 4-Fumarylacetoacetate + H2O (R01364, EC 3.7.1.2). Catalysed by fumarylacetoacetate (FAA) hydrolase: EMK97_17740.
- (S)-Malate <=> Glyoxylate. (S)-Malate + CoA <=> Acetyl-CoA + H2O + Glyoxylate (R00472, EC 2.3.3.9). Catalysed by malate synthase: EMK97_16435.
- Pyruvate <=> Phosphoenolpyruvate. ATP + Pyruvate <=> ADP + Phosphoenolpyruvate (R00200, EC 2.7.1.40). Catalysed by pyruvate kinase: pyk (EMK97_01575).
- Pyruvate <=> Acetyl-CoA. Pyruvate + CoA + NAD+ <=> Acetyl-CoA + CO2 + NADH + H+ (R00209, EC 1.2.1.104). Catalysed by pyruvate dehydrogenase E1 component: aceE (EMK97_10240); dihydrolipoyl dehydrogenase: lpdA (EMK97_10230); pyruvate dehydrogenase E2 component (dihydrolipoyllysine-residue acetyltransferase): aceF (EMK97_10235).
- Succinate semialdehyde <=> Succinate. Succinate semialdehyde + NAD+ + H2O <=> Succinate + NADH + H+ (R00713, EC 1.2.1.16). Catalysed by succinate-semialdehyde dehydrogenase / glutarate-semialdehyde dehydrogenase: EMK97_08875.
- Succinate semialdehyde <=> Succinate. Succinate semialdehyde + NADP+ + H2O <=> Succinate + NADPH + H+ (R00714, EC 1.2.1.16, 1.2.1.79). Catalysed by succinate-semialdehyde dehydrogenase / glutarate-semialdehyde dehydrogenase: EMK97_08875.
- L-Glutamate <=> L-Glutamine. 2 L-Glutamate + NADP+ <=> L-Glutamine + 2-Oxoglutarate + NADPH + H+ (R00114, EC 1.4.1.13). Catalysed by glutamate synthase (NADPH) large chain: EMK97_15180; glutamate synthase (NADPH) small chain: EMK97_15175.
- L-Glutamate <=> 2-Oxoglutarate. L-Glutamate + NAD+ + H2O <=> 2-Oxoglutarate + Ammonia + NADH + H+ (R00243, EC 1.4.1.2). Catalysed by glutamate dehydrogenase: EMK97_02510.
- 2-Oxoglutarate <=> Succinyl-CoA. 2-Oxoglutarate + CoA + NAD+ <=> Succinyl-CoA + CO2 + NADH + H+ (R08549, EC 1.2.1.105). Catalysed by 2-oxoglutarate dehydrogenase E1 component: sucA (EMK97_03925); dihydrolipoyl dehydrogenase: lpdA; 2-oxoglutarate dehydrogenase E2 component (dihydrolipoamide succinyltransferase): odhB (EMK97_03920).
- L-Glutamate <=> L-Glutamyl-tRNA(Glu). tRNA(Glu) + L-Glutamate + ATP <=> L-Glutamyl-tRNA(Glu) + Diphosphate + AMP (R05578, EC 6.1.1.17). Catalysed by glutamyl-tRNA synthetase: EMK97_03515.
- L-Glutamyl-tRNA(Glu) <=> (S)-4-Amino-5-oxopentanoate. L-Glutamyl-tRNA(Glu) + NADPH + H+ <=> (S)-4-Amino-5-oxopentanoate + tRNA(Glu) + NADP+ (R04109, EC 1.2.1.70). Catalysed by glutamyl-tRNA reductase: EMK97_18485.
- (S)-4-Amino-5-oxopentanoate <=> 5-Aminolevulinate. 5-Aminolevulinate <=> (S)-4-Amino-5-oxopentanoate (R02272, EC 5.4.3.8). Catalysed by glutamate-1-semialdehyde 2,1-aminomutase: EMK97_05520, hemL (EMK97_13025), EMK97_18285.
- 5-Aminolevulinate <=> Porphobilinogen. 2 5-Aminolevulinate <=> Porphobilinogen + 2 H2O (R00036, EC 4.2.1.24). Catalysed by porphobilinogen synthase: hemB (EMK97_11140).
- Porphobilinogen <=> Hydroxymethylbilane. 4 Porphobilinogen + H2O <=> Hydroxymethylbilane + 4 Ammonia (R00084, EC 2.5.1.61). Catalysed by hydroxymethylbilane synthase: EMK97_11060.
- Hydroxymethylbilane <=> Uroporphyrinogen III. Hydroxymethylbilane <=> Uroporphyrinogen III + H2O (R03165, EC 4.2.1.75). Catalysed by uroporphyrinogen-III synthase: EMK97_11065.
- Uroporphyrinogen III <=> Precorrin 2. 2 S-Adenosyl-L-methionine + Uroporphyrinogen III <=> 2 S-Adenosyl-L-homocysteine + Precorrin 2 (R03194, EC 2.1.1.107). Catalysed by uroporphyrin-III C-methyltransferase / precorrin-2 dehydrogenase / sirohydrochlorin ferrochelatase: EMK97_08995; uroporphyrin-III C-methyltransferase: cobA (EMK97_06715), cobA (EMK97_08080); uroporphyrin-III C-methyltransferase: EMK97_11070.
- Precorrin 2 <=> Sirohydrochlorin. Precorrin 2 + NAD+ <=> Sirohydrochlorin + NADH + H+ (R03947, EC 1.3.1.76). Catalysed by uroporphyrin-III C-methyltransferase / precorrin-2 dehydrogenase / sirohydrochlorin ferrochelatase: EMK97_08995.
- Isocitrate <=> Glyoxylate. Isocitrate <=> Succinate + Glyoxylate (R00479, EC 4.1.3.1). Catalysed by isocitrate/methylisocitrate lyase: EMK97_16455.
- Isocitrate <=> 2-Oxoglutarate. Isocitrate + NAD+ <=> 2-Oxoglutarate + CO2 + NADH + H+ (R00709, EC 1.1.1.41). Catalysed by isocitrate dehydrogenase (NAD+): EMK97_18545.
- 3-Phospho-D-glycerate <=> 3-Phosphonooxypyruvate. 3-Phospho-D-glycerate + NAD+ <=> 3-Phosphonooxypyruvate + NADH + H+ (R01513, EC 1.1.1.95). Catalysed by D-3-phosphoglycerate dehydrogenase / 2-oxoglutarate reductase: EMK97_05240.
- Glycerone phosphate <=> Methylglyoxal. Glycerone phosphate <=> Methylglyoxal + Orthophosphate (R01016, EC 4.2.3.3). Catalysed by methylglyoxal synthase: EMK97_03125.
- D-Ribose 5-phosphate <=> 5-Phospho-alpha-D-ribose 1-diphosphate. ATP + D-Ribose 5-phosphate <=> AMP + 5-Phospho-alpha-D-ribose 1-diphosphate (R01049, EC 2.7.6.1). Catalysed by ribose-phosphate pyrophosphokinase: prs (EMK97_03550), EMK97_18470.
- Glutaconyl-1-CoA <=> Crotonoyl-CoA. Glutaconyl-1-CoA <=> Crotonoyl-CoA + CO2 (R03028, EC 1.3.8.6, 7.2.4.5). Catalysed by carboxybiotin decarboxylase: EMK97_06985.
- L-Serine <=> O-Acetyl-L-serine. L-Serine + Acetyl-CoA <=> O-Acetyl-L-serine + CoA (R00586, EC 2.3.1.30). Catalysed by serine O-acetyltransferase: cysE (EMK97_06700).
- Hydrogen sulfide + O-Acetyl-L-serine <=> Acetate + L-Cysteine. O-Acetyl-L-serine + Hydrogen sulfide <=> L-Cysteine + Acetate (R00897, EC 2.5.1.47). Catalysed by cysteine synthase: cysK (EMK97_00680), cysK (EMK97_08275).
- L-Serine <=> 5,10-Methylenetetrahydromethanopterin. L-Serine + 5,6,7,8-Tetrahydromethanopterin <=> 5,10-Methylenetetrahydromethanopterin + Glycine + H2O (R09099, EC 2.1.2.1). Catalysed by glycine hydroxymethyltransferase: EMK97_07505.
- 2-Phospho-D-glycerate <=> 3-Phospho-D-glycerate (R01518, EC 5.4.2.12). Catalysed by 2,3-bisphosphoglycerate-independent phosphoglycerate mutase: EMK97_13400.
- alpha-D-Glucose 6-phosphate <=> beta-D-Fructose 6-phosphate (R02740, EC 5.3.1.9). Catalysed by glucose-6-phosphate isomerase: EMK97_05880, EMK97_07170.
- 4-Maleylacetoacetate <=> 4-Fumarylacetoacetate (R03181, EC 5.2.1.2). Catalysed by maleylacetoacetate isomerase: maiA (EMK97_17745).
- 4-Hydroxybenzoate <=> Phenol. 4-Hydroxybenzoate <=> Phenol + CO2 (R01238, EC 4.1.1.61). Catalysed by flavin prenyltransferase: EMK97_09740.
- 3,4-Dihydroxybenzoate <=> 3-Carboxy-cis,cis-muconate. 3,4-Dihydroxybenzoate + Oxygen <=> 3-Carboxy-cis,cis-muconate (R01631, EC 1.13.11.3). Catalysed by protocatechuate 3,4-dioxygenase, beta subunit: EMK97_10485.
- Formate <=> CO2. Formate + NAD+ <=> H+ + CO2 + NADH (R00519, EC 1.17.1.9). Catalysed by formate dehydrogenase major subunit: EMK97_01130.
- S-(Hydroxymethyl)glutathione <=> S-Formylglutathione. S-(Hydroxymethyl)glutathione + NAD+ <=> S-Formylglutathione + NADH + H+ (R06983, EC 1.1.1.284). Catalysed by S-(hydroxymethyl)glutathione dehydrogenase / alcohol dehydrogenase: EMK97_06445.
- S-Formylglutathione <=> Formate. S-Formylglutathione + H2O <=> Formate + Glutathione (R00527, EC 3.1.2.12). Catalysed by S-formylglutathione hydrolase: fghA (EMK97_06440).
- 4-Cresol <=> 4-Hydroxybenzaldehyde. 4-Cresol + 4 Oxidized azurin + H2O <=> 4-Hydroxybenzaldehyde + 4 Reduced azurin + 4 H+ (R02675, EC 1.17.9.1). Catalysed by 4-cresol dehydrogenase (hydroxylating) flavoprotein subunit: EMK97_13360.
- D-Gluconic acid <=> 2-Keto-D-gluconic acid. D-Gluconic acid + FAD <=> 2-Keto-D-gluconic acid + FADH2 (R01741, EC 1.1.99.3). Catalysed by gluconate 2-dehydrogenase gamma chain: EMK97_10830.
- L-Aspartate 4-semialdehyde <=> (2S,4S)-4-Hydroxy-2,3,4,5-tetrahydrodipicolinate. L-Aspartate 4-semialdehyde + Pyruvate <=> (2S,4S)-4-Hydroxy-2,3,4,5-tetrahydrodipicolinate + H2O (R10147, EC 4.3.3.7). Catalysed by 4-hydroxy-tetrahydrodipicolinate synthase: EMK97_15210, dapA (EMK97_17900).
- 3-Hydroxypimeloyl-CoA <=> 3-Oxopimeloyl-CoA. 3-Hydroxypimeloyl-CoA + NAD+ <=> 3-Oxopimeloyl-CoA + NADH + H+ (R05305, EC 1.1.1.35). Catalysed by 3-hydroxyacyl-CoA dehydrogenase / enoyl-CoA hydratase / 3-hydroxybutyryl-CoA epimerase: fadJ; 3-hydroxyacyl-CoA dehydrogenase / enoyl-CoA hydratase / 3-hydroxybutyryl-CoA epimerase / enoyl-CoA isomerase: fadB.
- 3-Oxopimeloyl-CoA <=> Glutaryl-CoA. 3-Oxopimeloyl-CoA + CoA <=> Glutaryl-CoA + Acetyl-CoA (R05586, EC 2.3.1.16). Catalysed by acetyl-CoA acyltransferase: fadI, fadA.
- Ammonia <=> L-Glutamine. ATP + L-Glutamate + Ammonia <=> ADP + Orthophosphate + L-Glutamine (R00253, EC 6.3.1.2). Catalysed by glutamine synthetase: EMK97_09765.
- 3'-Phosphoadenylyl sulfate <=> Adenylyl sulfate. 3'-Phosphoadenylyl sulfate + H2O <=> Adenylyl sulfate + Orthophosphate (R00508, EC 3.1.3.7). Catalysed by 3'(2'), 5'-bisphosphate nucleotidase: cysQ (EMK97_09355).
- O-Succinyl-L-homoserine + Hydrogen sulfide <=> L-Homocysteine + Succinate (R01288, EC 2.5.1.48). Catalysed by cystathionine gamma-synthase: metB (EMK97_09225).
- 3-Oxoadipate <=> 3-Oxoadipyl-CoA. Succinyl-CoA + 3-Oxoadipate <=> Succinate + 3-Oxoadipyl-CoA (R02990, EC 2.8.3.6). Catalysed by 3-oxoadipate CoA-transferase, alpha subunit: EMK97_18295; 3-oxoadipate CoA-transferase, beta subunit: EMK97_18290.
- Thiosulfate <=> Sulfite. Thiosulfate + Cyanide ion <=> Sulfite + Thiocyanate (R01931, EC 2.8.1.1). Catalysed by thiosulfate sulfurtransferase: glpE (EMK97_10765).
- D-Glucose 1-phosphate <=> UDP-glucose. UTP + D-Glucose 1-phosphate <=> Diphosphate + UDP-glucose (R00289, EC 2.7.7.9). Catalysed by UTP--glucose-1-phosphate uridylyltransferase: galU (EMK97_10715).
- O-Phospho-L-serine <=> L-Serine. O-Phospho-L-serine + H2O <=> L-Serine + Orthophosphate (R00582, EC 3.1.3.3). Catalysed by phosphoserine phosphatase: serB (EMK97_06810).
- (R)-Lactate <=> Pyruvate. (R)-Lactate + NAD+ <=> Pyruvate + NADH + H+ (R00704, EC 1.1.1.28). Catalysed by D-lactate dehydrogenase (quinone): EMK97_02840.
- Ethanol <=> Acetaldehyde. Ethanol + NAD+ <=> Acetaldehyde + NADH + H+ (R00754, EC 1.1.1.1). Catalysed by S-(hydroxymethyl)glutathione dehydrogenase / alcohol dehydrogenase: EMK97_06445.
- D-Fructose 1-phosphate <=> Glycerone phosphate. D-Fructose 1-phosphate <=> Glycerone phosphate + D-Glyceraldehyde (R02568, EC 4.1.2.13). Catalysed by fructose-bisphosphate aldolase, class II: EMK97_05750.
- alpha-D-Glucose <=> beta-D-Glucose (R01602, EC 5.1.3.3). Catalysed by aldose 1-epimerase: EMK97_04665.
- beta-D-Glucose <=> beta-D-Glucose 6-phosphate. ATP + beta-D-Glucose <=> ADP + beta-D-Glucose 6-phosphate (R01600, EC 2.7.1.2). Catalysed by glucokinase: EMK97_14525; glucokinase: EMK97_09470.
- alpha-D-Glucose <=> alpha-D-Glucose 6-phosphate. ATP + alpha-D-Glucose <=> ADP + alpha-D-Glucose 6-phosphate (R01786, EC 2.7.1.2). Catalysed by glucokinase: EMK97_14525; glucokinase: EMK97_09470.
- D-Glucose 1-phosphate <=> alpha-D-Glucose 6-phosphate (R00959, EC 5.4.2.2). Catalysed by phosphoglucomutase: EMK97_04995.
- Butanoyl-CoA <=> Crotonoyl-CoA. Butanoyl-CoA + NAD+ <=> Crotonoyl-CoA + NADH + H+ (R01171, EC 1.3.1.44). Catalysed by enoyl-[acyl-carrier protein] reductase / trans-2-enoyl-CoA reductase (NAD+): EMK97_15710.
- Benzoyl phosphate <=> Benzoate. Benzoyl phosphate + H2O <=> Benzoate + Orthophosphate (R01421, EC 3.6.1.7). Catalysed by acylphosphatase: EMK97_00665, EMK97_10510.
- Pyridoxamine <=> Pyridoxal. Pyridoxamine + H2O + Oxygen <=> Pyridoxal + Ammonia + Hydrogen peroxide (R01710, EC 1.4.3.5). Catalysed by pyridoxamine 5'-phosphate oxidase: pdxH (EMK97_06975).
- Pyridoxine <=> Pyridoxal. Pyridoxine + Oxygen <=> Pyridoxal + Hydrogen peroxide (R01711, EC 1.4.3.5). Catalysed by pyridoxamine 5'-phosphate oxidase: pdxH.
- L-Homoserine <=> O-Phospho-L-homoserine. ATP + L-Homoserine <=> ADP + O-Phospho-L-homoserine (R01771, EC 2.7.1.39). Catalysed by homoserine kinase: EMK97_08410.
- O-Phospho-L-homoserine <=> L-Threonine. O-Phospho-L-homoserine + H2O <=> L-Threonine + Orthophosphate (R01466, EC 4.2.3.1). Catalysed by threonine synthase: EMK97_08405.
- L-Homoserine <=> L-Aspartate 4-semialdehyde. L-Homoserine + NAD+ <=> L-Aspartate 4-semialdehyde + NADH + H+ (R01773, EC 1.1.1.3). Catalysed by bifunctional aspartokinase / homoserine dehydrogenase 1: EMK97_08415; bifunctional aspartokinase / homoserine dehydrogenase 2: EMK97_09220.
- L-Homoserine <=> L-Aspartate 4-semialdehyde. L-Homoserine + NADP+ <=> L-Aspartate 4-semialdehyde + NADPH + H+ (R01775, EC 1.1.1.3). Catalysed by bifunctional aspartokinase / homoserine dehydrogenase 1: EMK97_08415; bifunctional aspartokinase / homoserine dehydrogenase 2: EMK97_09220.
- L-Homoserine <=> O-Succinyl-L-homoserine. Succinyl-CoA + L-Homoserine <=> CoA + O-Succinyl-L-homoserine (R01777, EC 2.3.1.46). Catalysed by homoserine O-succinyltransferase/O-acetyltransferase: EMK97_06875.
- N-Succinyl-LL-2,6-diaminoheptanedioate <=> LL-2,6-Diaminoheptanedioate. N-Succinyl-LL-2,6-diaminoheptanedioate + H2O <=> Succinate + LL-2,6-Diaminoheptanedioate (R02734, EC 3.5.1.18). Catalysed by succinyl-diaminopimelate desuccinylase: EMK97_02990.
- LL-2,6-Diaminoheptanedioate <=> meso-2,6-Diaminoheptanedioate (R02735, EC 5.1.1.7). Catalysed by diaminopimelate epimerase: EMK97_11045.
- meso-2,6-Diaminoheptanedioate <=> L-Lysine. meso-2,6-Diaminoheptanedioate <=> L-Lysine + CO2 (R00451, EC 4.1.1.20). Catalysed by diaminopimelate decarboxylase: EMK97_13370, EMK97_15220, lysA (EMK97_16530).
- 2-Carboxy-2,5-dihydro-5-oxofuran-2-acetate <=> 2-Oxo-2,3-dihydrofuran-5-acetate. 2-Carboxy-2,5-dihydro-5-oxofuran-2-acetate <=> 2-Oxo-2,3-dihydrofuran-5-acetate + CO2 (R03470, EC 4.1.1.44). Catalysed by 4-carboxymuconolactone decarboxylase: EMK97_03465.
- 3-Hydroxy-3-(4-methylpent-3-en-1-yl)glutaryl-CoA <=> 7-Methyl-3-oxo-6-octenoyl-CoA. 3-Hydroxy-3-(4-methylpent-3-en-1-yl)glutaryl-CoA <=> 7-Methyl-3-oxo-6-octenoyl-CoA + Acetate (R08090, EC 4.1.3.4). Catalysed by hydroxymethylglutaryl-CoA lyase: EMK97_18775.
- 7-Methyl-3-oxo-6-octenoyl-CoA <=> 5-Methylhex-4-enoyl-CoA + Acetyl-CoA. 7-Methyl-3-oxo-6-octenoyl-CoA + CoA <=> 5-Methylhex-4-enoyl-CoA + Acetyl-CoA (R08091, EC 2.3.1.16). Catalysed by acetyl-CoA acyltransferase: fadI, fadA.
- (2E)-5-Methylhexa-2,4-dienoyl-CoA <=> 3-Hydroxy-5-methylhex-4-enoyl-CoA. (2E)-5-Methylhexa-2,4-dienoyl-CoA + H2O <=> 3-Hydroxy-5-methylhex-4-enoyl-CoA (R08093, EC 4.2.1.17). Catalysed by 3-hydroxyacyl-CoA dehydrogenase / enoyl-CoA hydratase / 3-hydroxybutyryl-CoA epimerase: fadJ; 3-hydroxyacyl-CoA dehydrogenase / enoyl-CoA hydratase / 3-hydroxybutyryl-CoA epimerase / enoyl-CoA isomerase: fadB.
- 3-Hydroxy-5-methylhex-4-enoyl-CoA <=> 5-Methyl-3-oxo-4-hexenoyl-CoA. 3-Hydroxy-5-methylhex-4-enoyl-CoA + NAD+ <=> 5-Methyl-3-oxo-4-hexenoyl-CoA + NADH + H+ (R08094, EC 1.1.1.35). Catalysed by 3-hydroxyacyl-CoA dehydrogenase / enoyl-CoA hydratase / 3-hydroxybutyryl-CoA epimerase: fadJ; 3-hydroxyacyl-CoA dehydrogenase / enoyl-CoA hydratase / 3-hydroxybutyryl-CoA epimerase / enoyl-CoA isomerase: fadB.
- 5-Methyl-3-oxo-4-hexenoyl-CoA <=> 3-Methylcrotonyl-CoA. 5-Methyl-3-oxo-4-hexenoyl-CoA + CoA <=> 3-Methylcrotonyl-CoA + Acetyl-CoA (R08095, EC 2.3.1.16). Catalysed by acetyl-CoA acyltransferase: fadI, fadA.
- O-Phospho-L-serine <=> 3-Phosphonooxypyruvate. O-Phospho-L-serine + 2-Oxoglutarate <=> 3-Phosphonooxypyruvate + L-Glutamate (R04173, EC 2.6.1.52). Catalysed by phosphoserine aminotransferase: serC (EMK97_01880).
- 2,3,4,5-Tetrahydrodipicolinate <=> (2S,4S)-4-Hydroxy-2,3,4,5-tetrahydrodipicolinate. 2,3,4,5-Tetrahydrodipicolinate + NAD+ + H2O <=> (2S,4S)-4-Hydroxy-2,3,4,5-tetrahydrodipicolinate + NADH + H+ (R04198, EC 1.17.1.8). Catalysed by 4-hydroxy-tetrahydrodipicolinate reductase: EMK97_00185.
- 2,3,4,5-Tetrahydrodipicolinate <=> (2S,4S)-4-Hydroxy-2,3,4,5-tetrahydrodipicolinate. 2,3,4,5-Tetrahydrodipicolinate + NADP+ + H2O <=> (2S,4S)-4-Hydroxy-2,3,4,5-tetrahydrodipicolinate + NADPH + H+ (R04199, EC 1.17.1.8). Catalysed by 4-hydroxy-tetrahydrodipicolinate reductase: EMK97_00185.
- 2,3,4,5-Tetrahydrodipicolinate <=> N-Succinyl-2-L-amino-6-oxoheptanedioate. Succinyl-CoA + 2,3,4,5-Tetrahydrodipicolinate + H2O <=> CoA + N-Succinyl-2-L-amino-6-oxoheptanedioate (R04365, EC 2.3.1.117). Catalysed by 2,3,4,5-tetrahydropyridine-2,6-dicarboxylate N-succinyltransferase: dapD (EMK97_05140), EMK97_15215.
- N-Succinyl-LL-2,6-diaminoheptanedioate <=> N-Succinyl-2-L-amino-6-oxoheptanedioate. N-Succinyl-LL-2,6-diaminoheptanedioate + 2-Oxoglutarate <=> N-Succinyl-2-L-amino-6-oxoheptanedioate + L-Glutamate (R04475, EC 2.6.1.17). Catalysed by acetylornithine/N-succinyldiaminopimelate aminotransferase: EMK97_14045.
- trans-3-Chloro-2-propene-1-ol <=> trans-3-Chloroallyl aldehyde. trans-3-Chloro-2-propene-1-ol + NAD+ <=> trans-3-Chloroallyl aldehyde + NADH + H+ (R05233, EC 1.1.1.1). Catalysed by S-(hydroxymethyl)glutathione dehydrogenase / alcohol dehydrogenase: EMK97_06445.
- cis-3-Chloro-2-propene-1-ol <=> cis-3-Chloroallyl aldehyde. cis-3-Chloro-2-propene-1-ol + NAD+ <=> cis-3-Chloroallyl aldehyde + NADH + H+ (R05234, EC 1.1.1.1). Catalysed by S-(hydroxymethyl)glutathione dehydrogenase / alcohol dehydrogenase: EMK97_06445.
- Benzoylacetyl-CoA <=> Benzoyl-CoA. Benzoylacetyl-CoA + CoA <=> Benzoyl-CoA + Acetyl-CoA (R05506, EC 2.3.1.16). Catalysed by acetyl-CoA acyltransferase: fadI, fadA.
- 1-Hydroxymethylnaphthalene <=> 1-Naphthaldehyde. 1-Hydroxymethylnaphthalene + NAD+ <=> 1-Naphthaldehyde + NADH + H+ (R06917, EC 1.1.1.1). Catalysed by S-(hydroxymethyl)glutathione dehydrogenase / alcohol dehydrogenase: EMK97_06445.
- (2-Naphthyl)methanol <=> 2-Naphthaldehyde. (2-Naphthyl)methanol + NAD+ <=> 2-Naphthaldehyde + NADH + H+ (R06927, EC 1.1.1.1). Catalysed by S-(hydroxymethyl)glutathione dehydrogenase / alcohol dehydrogenase: EMK97_06445.
- Phenylacetonitrile <=> Phenylacetic acid. Phenylacetonitrile + 2 H2O <=> Phenylacetic acid + Ammonia (R07855, EC 3.5.5.1). Catalysed by nitrilase: EMK97_10955.
- Benzonitrile <=> Benzoate. Benzonitrile + 2 H2O <=> Benzoate + Ammonia (R05591, EC 3.5.5.1). Catalysed by nitrilase: EMK97_10955.
- 2,4-Dimethylphenol <=> 4-Hydroxy-3-methylbenzaldehyde. 2,4-Dimethylphenol + 4 Oxidized azurin + H2O <=> 4-Hydroxy-3-methylbenzaldehyde + 4 Reduced azurin + 4 H+ (R11194, EC 1.17.9.1). Catalysed by 4-cresol dehydrogenase (hydroxylating) flavoprotein subunit: EMK97_13360.
- 3,24-Dioxocholest-4-en-26-oyl-CoA <=> 3-Oxochol-4-en-24-oyl-CoA. 3,24-Dioxocholest-4-en-26-oyl-CoA + CoA <=> 3-Oxochol-4-en-24-oyl-CoA + Propanoyl-CoA (R13467, EC 2.3.1.16). Catalysed by acetyl-CoA acyltransferase: fadI, fadA.
- 3,22-Dioxochol-4-en-24-oyl-CoA <=> 3-Oxopregnene-20-carboxyl-CoA. 3,22-Dioxochol-4-en-24-oyl-CoA + CoA <=> 3-Oxopregnene-20-carboxyl-CoA + Acetyl-CoA (R13471, EC 2.3.1.16). Catalysed by acetyl-CoA acyltransferase: fadI, fadA.
- 3-[(3aS,4S,5R,7aS)-5-Hydroxy-7a-methyl-1-oxooctahydro-1H-inden-4-yl]-3-oxopropanoyl-CoA <=> (3aS,4S,5R,7aS)-5-Hydroxy-7a-methyl-1-oxooctahydro-1H-indene-4-carboxyl-CoA + Acetyl-CoA. 3-[(3aS,4S,5R,7aS)-5-Hydroxy-7a-methyl-1-oxooctahydro-1H-inden-4-yl]-3-oxopropanoyl-CoA + CoA <=> (3aS,4S,5R,7aS)-5-Hydroxy-7a-methyl-1-oxooctahydro-1H-indene-4-carboxyl-CoA + Acetyl-CoA (R13479, EC 2.3.1.16). Catalysed by acetyl-CoA acyltransferase: fadI, fadA.
- 9-Carboxy-6-methyl-3,7-dioxononanoyl-CoA <=> 7-Carboxy-4-methyl-5-oxoheptanoyl-CoA. 9-Carboxy-6-methyl-3,7-dioxononanoyl-CoA + CoA <=> 7-Carboxy-4-methyl-5-oxoheptanoyl-CoA + Acetyl-CoA (R13483, EC 2.3.1.16). Catalysed by acetyl-CoA acyltransferase: fadI, fadA.

Other genes on the map:
- fdx (EMK97_06665): ferredoxin, 2Fe-2S [K04755]

Modules complete in this genome:
- Pentose phosphate pathway (Pentose phosphate cycle) (M00004)
- Pentose phosphate pathway, oxidative phase, glucose-6P => ribulose-5P (M00006)
- Pentose phosphate pathway, non-oxidative phase, fructose-6P => ribose-5P (M00007)
- Entner-Doudoroff pathway, glucose-6P => glyceraldehyde-3P + pyruvate (M00008)
- Assimilatory sulfate reduction, sulfate => H2S (M00176)
- Denitrification, nitrate => nitrogen (M00529)
- Dissimilatory nitrate reduction, nitrate => ammonia (M00530)
- Phosphate acetyltransferase-acetate kinase pathway, acetyl-CoA => acetate (M00579)
- Methylcitrate cycle (M00982)

Related pathways:
- Glycolysis / Gluconeogenesis; Citrate cycle (TCA cycle); Pentose phosphate pathway; Fructose and mannose metabolism; Purine metabolism; Glycine, serine and threonine metabolism; Lysine biosynthesis; Lysine degradation; Tyrosine metabolism; Phenylalanine metabolism; Benzoate degradation; Inositol phosphate metabolism; Pyruvate metabolism; Toluene degradation; Chloroalkane and chloroalkene degradation; Naphthalene degradation; Aminobenzoate degradation; Glyoxylate and dicarboxylate metabolism; Nitrotoluene degradation; Styrene degradation; Methane metabolism; Carbon fixation by Calvin cycle; Other carbon fixation pathways; Vitamin B6 metabolism; Nicotinate and nicotinamide metabolism; Pinene, camphor and geraniol degradation; Nitrogen metabolism; Sulfur metabolism; Caprolactam degradation
